A KEGG organism pathway
Organism: Anaplasma marginale Florida (Prokaryotes > Bacteria > Alphaproteobacteria > Anaplasma)
The steps and any description are KEGG's general ones. This genome's genes are matched to them by orthology.

[Reaction sequence 1]
1. Acetyl-[acyl-carrier protein] + Malonyl-[acyl-carrier protein] => Acetoacetyl-[acp]. Acetyl-[acyl-carrier protein] + Malonyl-[acyl-carrier protein] <=> Acetoacetyl-[acp] + CO2 + Acyl-carrier protein (R04355, EC 2.3.1.179). Catalysed by 3-oxoacyl-[acyl-carrier-protein] synthase II: fabB (AMF_252).
2. Acetoacetyl-[acp] => (3R)-3-Hydroxybutanoyl-[acyl-carrier protein]. (3R)-3-Hydroxybutanoyl-[acyl-carrier protein] + NADP+ <=> Acetoacetyl-[acp] + NADPH + H+ (R04533, EC 1.1.1.100). Catalysed by 3-oxoacyl-[acyl-carrier protein] reductase: fabG (AMF_436).
3. (3R)-3-Hydroxybutanoyl-[acyl-carrier protein] => But-2-enoyl-[acyl-carrier protein]. (3R)-3-Hydroxybutanoyl-[acyl-carrier protein] <=> But-2-enoyl-[acyl-carrier protein] + H2O (R04428, EC 4.2.1.59). Catalysed by 3-hydroxyacyl-[acyl-carrier-protein] dehydratase: fabZ (AMF_830).
4. But-2-enoyl-[acyl-carrier protein] => Butyryl-[acp]. Butyryl-[acp] + NAD+ <=> But-2-enoyl-[acyl-carrier protein] + NADH + H+ (R04429, EC 1.3.1.9). Catalysed by enoyl-[acyl-carrier protein] reductase I: fab1 (AMF_313); enoyl-[acyl-carrier protein] reductase II: fabK (AMF_172). Alternatively: Butyryl-[acp] + NADP+ <=> But-2-enoyl-[acyl-carrier protein] + NADPH + H+ (R04430, EC 1.3.1.10). Catalysed by enoyl-[acyl-carrier protein] reductase I: fab1.
5. Butyryl-[acp] + Malonyl-[acyl-carrier protein] => 3-Oxohexanoyl-[acp]. Butyryl-[acp] + Malonyl-[acyl-carrier protein] <=> 3-Oxohexanoyl-[acp] + CO2 + Acyl-carrier protein (R04952, EC 2.3.1.179). Catalysed by 3-oxoacyl-[acyl-carrier-protein] synthase II: fabB.
6. 3-Oxohexanoyl-[acp] => (3R)-3-Hydroxyhexanoyl-[acyl-carrier protein]. (3R)-3-Hydroxyhexanoyl-[acyl-carrier protein] + NADP+ <=> 3-Oxohexanoyl-[acp] + NADPH + H+ (R04953, EC 1.1.1.100). Catalysed by 3-oxoacyl-[acyl-carrier protein] reductase: fabG.
7. (3R)-3-Hydroxyhexanoyl-[acyl-carrier protein] => trans-Hex-2-enoyl-[acp]. (3R)-3-Hydroxyhexanoyl-[acyl-carrier protein] <=> trans-Hex-2-enoyl-[acp] + H2O (R04954, EC 4.2.1.59). Catalysed by 3-hydroxyacyl-[acyl-carrier-protein] dehydratase: fabZ.
8. trans-Hex-2-enoyl-[acp] => Hexanoyl-[acp]. Hexanoyl-[acp] + NAD+ <=> trans-Hex-2-enoyl-[acp] + NADH + H+ (R04955, EC 1.3.1.9). Catalysed by enoyl-[acyl-carrier protein] reductase I: fab1; enoyl-[acyl-carrier protein] reductase II: fabK. Alternatively: Hexanoyl-[acp] + NADP+ <=> trans-Hex-2-enoyl-[acp] + NADPH + H+ (R04956, EC 1.3.1.10). Catalysed by enoyl-[acyl-carrier protein] reductase I: fab1.
9. Hexanoyl-[acp] + Malonyl-[acyl-carrier protein] => 3-Oxooctanoyl-[acp]. Hexanoyl-[acp] + Malonyl-[acyl-carrier protein] <=> 3-Oxooctanoyl-[acp] + CO2 + Acyl-carrier protein (R04957, EC 2.3.1.179). Catalysed by 3-oxoacyl-[acyl-carrier-protein] synthase II: fabB.
10. 3-Oxooctanoyl-[acp] => (3R)-3-Hydroxyoctanoyl-[acyl-carrier protein]. (3R)-3-Hydroxyoctanoyl-[acyl-carrier protein] + NADP+ <=> 3-Oxooctanoyl-[acp] + NADPH + H+ (R04536, EC 1.1.1.100). Catalysed by 3-oxoacyl-[acyl-carrier protein] reductase: fabG.
11. (3R)-3-Hydroxyoctanoyl-[acyl-carrier protein] => trans-Oct-2-enoyl-[acp]. (3R)-3-Hydroxyoctanoyl-[acyl-carrier protein] <=> trans-Oct-2-enoyl-[acp] + H2O (R04537, EC 4.2.1.59). Catalysed by 3-hydroxyacyl-[acyl-carrier-protein] dehydratase: fabZ.
12. trans-Oct-2-enoyl-[acp] => Octanoyl-[acp]. Octanoyl-[acp] + NAD+ <=> trans-Oct-2-enoyl-[acp] + NADH + H+ (R04958, EC 1.3.1.9). Catalysed by enoyl-[acyl-carrier protein] reductase I: fab1; enoyl-[acyl-carrier protein] reductase II: fabK. Alternatively: Octanoyl-[acp] + NADP+ <=> trans-Oct-2-enoyl-[acp] + NADPH + H+ (R04959, EC 1.3.1.10). Catalysed by enoyl-[acyl-carrier protein] reductase I: fab1.
13. Octanoyl-[acp] + Malonyl-[acyl-carrier protein] => 3-Oxodecanoyl-[acp]. Octanoyl-[acp] + Malonyl-[acyl-carrier protein] <=> 3-Oxodecanoyl-[acp] + CO2 + Acyl-carrier protein (R04960, EC 2.3.1.179). Catalysed by 3-oxoacyl-[acyl-carrier-protein] synthase II: fabB.
14. 3-Oxodecanoyl-[acp] => (3R)-3-Hydroxydecanoyl-[acyl-carrier protein]. (3R)-3-Hydroxydecanoyl-[acyl-carrier protein] + NADP+ <=> 3-Oxodecanoyl-[acp] + NADPH (R04534, EC 1.1.1.100). Catalysed by 3-oxoacyl-[acyl-carrier protein] reductase: fabG.
15. (3R)-3-Hydroxydecanoyl-[acyl-carrier protein] => trans-Dec-2-enoyl-[acp]. (3R)-3-Hydroxydecanoyl-[acyl-carrier protein] <=> trans-Dec-2-enoyl-[acp] + H2O (R04535, EC 4.2.1.59). Catalysed by 3-hydroxyacyl-[acyl-carrier-protein] dehydratase: fabZ.
16. trans-Dec-2-enoyl-[acp] => Decanoyl-[acp]. Decanoyl-[acp] + NAD+ <=> trans-Dec-2-enoyl-[acp] + NADH + H+ (R04961, EC 1.3.1.9). Catalysed by enoyl-[acyl-carrier protein] reductase I: fab1; enoyl-[acyl-carrier protein] reductase II: fabK. Alternatively: Decanoyl-[acp] + NADP+ <=> trans-Dec-2-enoyl-[acp] + NADPH + H+ (R04962, EC 1.3.1.10). Catalysed by enoyl-[acyl-carrier protein] reductase I: fab1.
17. Decanoyl-[acp] + Malonyl-[acyl-carrier protein] => 3-Oxododecanoyl-[acp]. Decanoyl-[acp] + Malonyl-[acyl-carrier protein] <=> 3-Oxododecanoyl-[acp] + CO2 + Acyl-carrier protein (R04963, EC 2.3.1.179). Catalysed by 3-oxoacyl-[acyl-carrier-protein] synthase II: fabB.
18. 3-Oxododecanoyl-[acp] => (3R)-3-Hydroxydodecanoyl-[acyl-carrier protein]. (3R)-3-Hydroxydodecanoyl-[acyl-carrier protein] + NADP+ <=> 3-Oxododecanoyl-[acp] + NADPH + H+ (R04964, EC 1.1.1.100). Catalysed by 3-oxoacyl-[acyl-carrier protein] reductase: fabG.
19. (3R)-3-Hydroxydodecanoyl-[acyl-carrier protein] => trans-Dodec-2-enoyl-[acp]. (3R)-3-Hydroxydodecanoyl-[acyl-carrier protein] <=> trans-Dodec-2-enoyl-[acp] + H2O (R04965, EC 4.2.1.59). Catalysed by 3-hydroxyacyl-[acyl-carrier-protein] dehydratase: fabZ.
20. trans-Dodec-2-enoyl-[acp] => Dodecanoyl-[acyl-carrier protein]. Dodecanoyl-[acyl-carrier protein] + NAD+ <=> trans-Dodec-2-enoyl-[acp] + NADH + H+ (R04724, EC 1.3.1.9). Catalysed by enoyl-[acyl-carrier protein] reductase I: fab1; enoyl-[acyl-carrier protein] reductase II: fabK. Alternatively: Dodecanoyl-[acyl-carrier protein] + NADP+ <=> trans-Dodec-2-enoyl-[acp] + NADPH + H+ (R04725, EC 1.3.1.10). Catalysed by enoyl-[acyl-carrier protein] reductase I: fab1.
21. Dodecanoyl-[acyl-carrier protein] + Malonyl-[acyl-carrier protein] => 3-Oxotetradecanoyl-[acp]. Dodecanoyl-[acyl-carrier protein] + Malonyl-[acyl-carrier protein] <=> 3-Oxotetradecanoyl-[acp] + CO2 + Acyl-carrier protein (R04726, EC 2.3.1.179). Catalysed by 3-oxoacyl-[acyl-carrier-protein] synthase II: fabB.
22. 3-Oxotetradecanoyl-[acp] => (3R)-3-Hydroxytetradecanoyl-[acyl-carrier protein]. (3R)-3-Hydroxytetradecanoyl-[acyl-carrier protein] + NADP+ <=> 3-Oxotetradecanoyl-[acp] + NADPH + H+ (R04566, EC 1.1.1.100). Catalysed by 3-oxoacyl-[acyl-carrier protein] reductase: fabG.
23. (3R)-3-Hydroxytetradecanoyl-[acyl-carrier protein] => trans-Tetradec-2-enoyl-[acp]. (3R)-3-Hydroxytetradecanoyl-[acyl-carrier protein] <=> trans-Tetradec-2-enoyl-[acp] + H2O (R04568, EC 4.2.1.59). Catalysed by 3-hydroxyacyl-[acyl-carrier-protein] dehydratase: fabZ.
24. trans-Tetradec-2-enoyl-[acp] => Tetradecanoyl-[acp]. Tetradecanoyl-[acp] + NAD+ <=> trans-Tetradec-2-enoyl-[acp] + NADH + H+ (R04966, EC 1.3.1.9). Catalysed by enoyl-[acyl-carrier protein] reductase I: fab1; enoyl-[acyl-carrier protein] reductase II: fabK. Alternatively: Tetradecanoyl-[acp] + NADP+ <=> trans-Tetradec-2-enoyl-[acp] + NADPH + H+ (R04967, EC 1.3.1.10). Catalysed by enoyl-[acyl-carrier protein] reductase I: fab1.
25. Tetradecanoyl-[acp] + Malonyl-[acyl-carrier protein] => 3-Oxohexadecanoyl-[acp]. Tetradecanoyl-[acp] + Malonyl-[acyl-carrier protein] <=> 3-Oxohexadecanoyl-[acp] + CO2 + Acyl-carrier protein (R04968, EC 2.3.1.179). Catalysed by 3-oxoacyl-[acyl-carrier-protein] synthase II: fabB.
26. 3-Oxohexadecanoyl-[acp] => (3R)-3-Hydroxypalmitoyl-[acyl-carrier protein]. (3R)-3-Hydroxypalmitoyl-[acyl-carrier protein] + NADP+ <=> 3-Oxohexadecanoyl-[acp] + NADPH + H+ (R04543, EC 1.1.1.100). Catalysed by 3-oxoacyl-[acyl-carrier protein] reductase: fabG.
27. (3R)-3-Hydroxypalmitoyl-[acyl-carrier protein] => trans-Hexadec-2-enoyl-[acp]. (3R)-3-Hydroxypalmitoyl-[acyl-carrier protein] <=> trans-Hexadec-2-enoyl-[acp] + H2O (R04544, EC 4.2.1.59). Catalysed by 3-hydroxyacyl-[acyl-carrier-protein] dehydratase: fabZ.
28. trans-Hexadec-2-enoyl-[acp] => Hexadecanoyl-[acp]. Hexadecanoyl-[acp] + NAD+ <=> trans-Hexadec-2-enoyl-[acp] + NADH + H+ (R04969, EC 1.3.1.9). Catalysed by enoyl-[acyl-carrier protein] reductase I: fab1; enoyl-[acyl-carrier protein] reductase II: fabK. Alternatively: Hexadecanoyl-[acp] + NADP+ <=> trans-Hexadec-2-enoyl-[acp] + NADPH + H+ (R04970, EC 1.3.1.10). Catalysed by enoyl-[acyl-carrier protein] reductase I: fab1.

[Reaction sequence 2 (genes listed for only part of it)]
1. Acetyl-CoA => Malonyl-CoA. Reaction R00742. No gene is listed for this step.
2. Malonyl-CoA => Malonyl-[acyl-carrier protein]. Malonyl-CoA + Acyl-carrier protein <=> CoA + Malonyl-[acyl-carrier protein] (R01626, EC 2.3.1.39). Catalysed by [acyl-carrier-protein] S-malonyltransferase: fabD (AMF_077).
3. From the substrate of step 1: Acetyl-CoA => Acetyl-[acyl-carrier protein]. Reaction R01624. No gene is listed for this step.
4. Acetyl-[acyl-carrier protein] + Malonyl-[acyl-carrier protein] => Acetoacetyl-[acp]. Reaction R04355 (fabB), as in step 1 of reaction sequence 1.
* Alternative to steps 3-4: Acetyl-CoA + Malonyl-[acyl-carrier protein] => Acetoacetyl-[acp]. Acetyl-CoA + Malonyl-[acyl-carrier protein] <=> Acetoacetyl-[acp] + CoA + CO2 (R10707, EC 2.3.1.180). Catalysed by 3-oxoacyl-[acyl-carrier-protein] synthase III: fabH (AMF_651).

[Further reactions]
* Hexadecanoyl-[acp] => 3-Oxostearoyl-[acp]. Hexadecanoyl-[acp] + Malonyl-[acyl-carrier protein] <=> 3-Oxostearoyl-[acp] + Acyl-carrier protein + CO2 (R07762, EC 2.3.1.179). Catalysed by 3-oxoacyl-[acyl-carrier-protein] synthase II: fabB.
* 3-Oxostearoyl-[acp] => (3R)-3-Hydroxyoctadecanoyl-[acyl-carrier protein]. 3-Oxostearoyl-[acp] + NADPH + H+ <=> (3R)-3-Hydroxyoctadecanoyl-[acyl-carrier protein] + NADP+ (R07763, EC 1.1.1.100). Catalysed by 3-oxoacyl-[acyl-carrier protein] reductase: fabG.
* (3R)-3-Hydroxyoctadecanoyl-[acyl-carrier protein] => (2E)-Octadecenoyl-[acp]. (3R)-3-Hydroxyoctadecanoyl-[acyl-carrier protein] <=> (2E)-Octadecenoyl-[acp] + H2O (R07764, EC 2.3.1.-, 4.2.1.-). Catalysed by 3-hydroxyacyl-[acyl-carrier-protein] dehydratase: fabZ.
* (2E)-Octadecenoyl-[acp] => Octadecanoyl-[acyl-carrier protein]. (2E)-Octadecenoyl-[acp] + NADH + H+ <=> Octadecanoyl-[acyl-carrier protein] + NAD+ (R07765, EC 1.3.1.9). Catalysed by enoyl-[acyl-carrier protein] reductase I: fab1; enoyl-[acyl-carrier protein] reductase II: fabK.

Name of this pathway: Fatty acid metabolism - Anaplasma marginale Florida
KEGG pathway amf01212
Class: Pathway map

[Modules complete in this genome]
* Fatty acid biosynthesis, elongation (M00083)
